Cardiolipin Biosynthesis CL(22:5(4Z,7Z,10Z,13Z,16Z)/18:2(9Z,12Z)/20:2(11Z,14Z)/18:1(9Z)) (SMP0243328)

Organism: Homo sapiens
Category: Metabolite Pathway / Metabolic

Description
Cardiolipin (CL) is an important component of the inner mitochondrial membrane where it constitutes about 20% of the total lipid composition. It is essential for the optimal function of numerous enzymes that are involved in mitochondrial energy metabolism (Wikipedia). Cardiolipin biosynthesis occurs mainly in the mitochondria, but there also exists an alternative synthesis route for CDP-diacylglycerol that takes place in the endoplasmic reticulum. This second route may supplement this pathway. All membrane-localized enzymes are coloured dark green in the image. First, dihydroxyacetone phosphate (or glycerone phosphate) from glycolysis is used by the cytosolic enzyme glycerol-3-phosphate dehydrogenase [NAD(+)] to synthesize sn-glycerol 3-phosphate. Second, the mitochondrial outer membrane enzyme glycerol-3-phosphate acyltransferase esterifies an acyl-group to the sn-1 position of sn-glycerol 3-phosphate to form 1-acyl-sn-glycerol 3-phosphate (lysophosphatidic acid or LPA). Third, the enzyme 1-acyl-sn-glycerol-3-phosphate acyltransferase converts LPA into phosphatidic acid (PA or 1,2-diacyl-sn-glycerol 3-phosphate) by esterifying an acyl-group to the sn-2 position of the glycerol backbone. PA is then transferred to the inner mitochondrial membrane to continue cardiolipin synthesis. Fourth, magnesium-dependent phosphatidate cytidylyltransferase catalyzes the conversion of PA into CDP-diacylglycerol. Fifth, CDP-diacylglycerol--glycerol-3-phosphate 3-phosphatidyltransferase synthesizes phosphatidylglycerophosphate (PGP). Sixth, phosphatidylglycerophosphatase and protein-tyrosine phosphatase dephosphorylates PGP to form phosphatidylglycerol (PG). Last, cardiolipin synthase catalyzes the synthesis of cardiolipin by transferring a phosphatidyl group from a second CDP-diacylglycerol to PG. It requires a divalent metal cation cofactor.

Proteins
Glycerol-3-phosphate dehydrogenase [NAD(+)], cytoplasmic (GPD1, P21695); 1-Acyl-sn-glycerol-3-phosphate acyltransferase epsilon (AGPAT5, Q9NUQ2); Phosphatidate cytidylyltransferase 2 (CDS2, O95674); CDP-diacylglycerol--glycerol-3-phosphate 3-phosphatidyltransferase, mitochondrial (PGS1, Q32NB8); Phosphatidylglycerophosphatase and protein-tyrosine phosphatase 1 (PTPMT1, Q8WUK0); Cardiolipin synthase (CRLS1, Q9UJA2); Glycerol-3-phosphate acyltransferase

Genes in the diagram
GPAM

Metabolites
CDP-DG(22:5(4Z,7Z,10Z,13Z,16Z)/18:2(9Z,12Z)); Coenzyme A; Cytidine monophosphate; Cytidine triphosphate; Dihydroxyacetone phosphate; Glycerol 3-phosphate; Hydrogen Ion; Linoleoyl-CoA; LysoPA(22:5(4Z,7Z,10Z,13Z,16Z)/0:0); NAD; NADH; Osbondoyl-CoA; PA(22:5(4Z,7Z,10Z,13Z,16Z)/18:2(9Z,12Z)); PG(16:0/16:0); PGP(22:5(4Z,7Z,10Z,13Z,16Z)/18:2(9Z,12Z)); Phosphate; Pyrophosphate; Water

Reactions among these elements
1. Dihydroxyacetone phosphate + NADH => Glycerol 3-phosphate + NAD; enzyme: Glycerol-3-phosphate dehydrogenase [NAD(+)], cytoplasmic (GPD1)
2. Osbondoyl-CoA + Glycerol 3-phosphate => Coenzyme A + LysoPA(22:5(4Z,7Z,10Z,13Z,16Z)/0:0); enzyme: Glycerol-3-phosphate acyltransferase (GPAM)
3. LysoPA(22:5(4Z,7Z,10Z,13Z,16Z)/0:0) + Linoleoyl-CoA => PA(22:5(4Z,7Z,10Z,13Z,16Z)/18:2(9Z,12Z)) + Coenzyme A; enzyme: 1-Acyl-sn-glycerol-3-phosphate acyltransferase epsilon (AGPAT5)
4. Cytidine triphosphate + PA(22:5(4Z,7Z,10Z,13Z,16Z)/18:2(9Z,12Z)) => Pyrophosphate + CDP-DG(22:5(4Z,7Z,10Z,13Z,16Z)/18:2(9Z,12Z)); enzyme: Phosphatidate cytidylyltransferase 2 (CDS2)
5. CDP-DG(22:5(4Z,7Z,10Z,13Z,16Z)/18:2(9Z,12Z)) + Glycerol 3-phosphate => PGP(22:5(4Z,7Z,10Z,13Z,16Z)/18:2(9Z,12Z)) + Cytidine monophosphate; enzyme: CDP-diacylglycerol--glycerol-3-phosphate 3-phosphatidyltransferase, mitochondrial (PGS1)

References
PMID 16678169, PMID 21173190, PMID 22409430, PMID 16460752, PMID 24549054, PMID 7772607, PMID 14702039, PMID 17974005